reduced_model_S11 (LewisLabUCSD/iCHO3K): KERATAN SULFATE SYNTHESIS
Organism: an organism or community that the file does not name
22 reactions and 22 genes.

- 2 udpgalactose + core4 g => 2 H+ + 2 udp c9h11n2o12p2 + keratan sulfate ii biosynthesis, precursor 1 in the Golgi apparatus. beta-N-acetylglucosaminylglycopeptide beta-1,4-galactosyltransferase, Golgi, encoded by B4galt5 or B4galt1 or B4galt3 or B4galt2 or B4galt4.
- cmp-n-acetylneuraminate + keratan sulfate ii biosynthesis, precursor 1 => H+ + cmp c9h12n3o8p + keratan sulfate ii boisynthesis, precursor 2 in the Golgi apparatus. beta-galactoside alpha-2,3-sialyltransferase, encoded by St3gal4 or LOC100754088 or St3gal2 or LOC113830741.
- udp-n-acetyl-d-glucosamine + keratan sulfate ii boisynthesis, precursor 2 => H+ + udp c9h11n2o12p2 + keratan sulfate ii biosynthesis, precursor 3 in the Golgi apparatus. N-acetyllactosaminide beta-1,3-N-acetylglucosaminyltransferase, Golgi apparatus, encoded by B3gnt2 or B3gnt4 or B4gat1 or B3gnt7 or B3gntl1 or B3gnt3 or B3gnt8 or B3gnt9.
- udpgalactose + keratan sulfate ii biosynthesis, precursor 3 => H+ + udp c9h11n2o12p2 + keratan sulfate ii biosynthesis, precursor 4 in the Golgi apparatus. beta-N-acetylglucosaminylglycopeptide beta-1,4-galactosyltransferase, Golgi, encoded by B4galt5 or B4galt1 or B4galt3 or B4galt2 or B4galt4.
- udp-n-acetyl-d-glucosamine + keratan sulfate ii biosynthesis, precursor 4 => H+ + udp c9h11n2o12p2 + keratan sulfate ii biosynthesis, precursor 5 in the Golgi apparatus. N-acetyllactosaminide beta-1,3-N-acetylglucosaminyltransferase, Golgi apparatus, encoded by B3gnt2 or B3gnt4 or B4gat1 or B3gnt7 or B3gntl1 or B3gnt3 or B3gnt8 or B3gnt9.
- keratan sulfate ii biosynthesis, precursor 5 + 3'-phosphoadenosine 5'-phosphosulfate; (2r,3s,4r,5r)-5-(6-amino-9h-purin-9-yl)-4-hydroxy-2-({[(sulfonatooxy)phosphinato]oxy}methyl)oxolan-3-yl phosphate => H+ + keratan sulfate ii biosynthesis, precursor 6 + adenosine 3',5'-bismonophosphate in the Golgi apparatus. galactose/N-acetylglucosamine 6-O-sulfotransferase, Golgi apparatus, encoded by Chst2 or Chst4 or Chst6.
- udpgalactose + keratan sulfate ii biosynthesis, precursor 6 => H+ + udp c9h11n2o12p2 + keratan sulfate ii biosynthesis, precursor 7 in the Golgi apparatus. beta-N-acetylglucosaminylglycopeptide beta-1,4-galactosyltransferase, Golgi, encoded by B4galt5 or B4galt1 or B4galt3 or B4galt2 or B4galt4.
- udp-n-acetyl-d-glucosamine + keratan sulfate ii biosynthesis, precursor 7 => H+ + udp c9h11n2o12p2 + keratan sulfate ii biosynthesis, precursor 8 in the Golgi apparatus. N-acetyllactosaminide beta-1,3-N-acetylglucosaminyltransferase, Golgi apparatus, encoded by B3gnt2 or B3gnt4 or B4gat1 or B3gnt7 or B3gntl1 or B3gnt3 or B3gnt8 or B3gnt9.
- keratan sulfate ii biosynthesis, precursor 8 + 3'-phosphoadenosine 5'-phosphosulfate; (2r,3s,4r,5r)-5-(6-amino-9h-purin-9-yl)-4-hydroxy-2-({[(sulfonatooxy)phosphinato]oxy}methyl)oxolan-3-yl phosphate => H+ + keratan sulfate ii biosynthesis, precursor 9 + adenosine 3',5'-bismonophosphate in the Golgi apparatus. galactose/N-acetylglucosamine 6-O-sulfotransferase, Golgi apparatus, encoded by Chst2 or Chst4 or Chst6.
- udpgalactose + keratan sulfate ii biosynthesis, precursor 9 => H+ + udp c9h11n2o12p2 + keratan sulfate ii biosynthesis, precursor 10 in the Golgi apparatus. beta-N-acetylglucosaminylglycopeptide beta-1,4-galactosyltransferase, Golgi, encoded by B4galt5 or B4galt1 or B4galt3 or B4galt2 or B4galt4.
- keratan sulfate ii biosynthesis, precursor 10 + 3'-phosphoadenosine 5'-phosphosulfate; (2r,3s,4r,5r)-5-(6-amino-9h-purin-9-yl)-4-hydroxy-2-({[(sulfonatooxy)phosphinato]oxy}methyl)oxolan-3-yl phosphate => H+ + adenosine 3',5'-bismonophosphate + keratan sulfate ii (core 4-linked) in the Golgi apparatus. galactose/N-acetylglucosamine 6-O-sulfotransferase, Golgi apparatus, encoded by Chst1 or Chst3.
- cmp-n-acetylneuraminate + core2 g => H+ + cmp c9h12n3o8p + keratan sulfate ii biosynthesis, precursor 1 in the Golgi apparatus. beta-galactoside alpha-2,3-sialyltransferase (core 2), encoded by St3gal4 or LOC100754088 or St3gal2 or LOC113830741.
- udpgalactose + keratan sulfate ii biosynthesis, precursor 1 => H+ + udp c9h11n2o12p2 + keratan sulfate ii biosynthesis, precursor 2 in the Golgi apparatus. beta-N-acetylglucosaminylglycopeptide beta-1,4-galactosyltransferase, Golgi, encoded by B4galt5 or B4galt1 or B4galt3 or B4galt2 or B4galt4.
- udp-n-acetyl-d-glucosamine + keratan sulfate ii biosynthesis, precursor 2 => H+ + udp c9h11n2o12p2 + keratan sulfate ii biosynthesis, precursor 3 in the Golgi apparatus. N-acetyllactosaminide beta-1,3-N-acetylglucosaminyltransferase, Golgi apparatus, encoded by B3gnt2 or B3gnt4 or B4gat1 or B3gnt7 or B3gntl1 or B3gnt3 or B3gnt8 or B3gnt9.
- udpgalactose + keratan sulfate ii biosynthesis, precursor 3 => H+ + udp c9h11n2o12p2 + keratan sulfate ii biosynthesis, precursor 4 in the Golgi apparatus. beta-N-acetylglucosaminylglycopeptide beta-1,4-galactosyltransferase, Golgi, encoded by B4galt5 or B4galt1 or B4galt3 or B4galt2 or B4galt4.
- udp-n-acetyl-d-glucosamine + keratan sulfate ii biosynthesis, precursor 4 => H+ + udp c9h11n2o12p2 + keratan sulfate ii biosynthesis, precursor 5 in the Golgi apparatus. N-acetyllactosaminide beta-1,3-N-acetylglucosaminyltransferase, Golgi apparatus, encoded by B3gnt2 or B3gnt4 or B4gat1 or B3gnt7 or B3gntl1 or B3gnt3 or B3gnt8 or B3gnt9.
- keratan sulfate ii biosynthesis, precursor 5 + 3'-phosphoadenosine 5'-phosphosulfate; (2r,3s,4r,5r)-5-(6-amino-9h-purin-9-yl)-4-hydroxy-2-({[(sulfonatooxy)phosphinato]oxy}methyl)oxolan-3-yl phosphate => H+ + keratan sulfate ii biosynthesis, precursor 6 + adenosine 3',5'-bismonophosphate in the Golgi apparatus. galactose/N-acetylglucosamine 6-O-sulfotransferase, Golgi apparatus, encoded by Chst2 or Chst4 or Chst6.
- udpgalactose + keratan sulfate ii biosynthesis, precursor 6 => H+ + udp c9h11n2o12p2 + keratan sulfate ii biosynthesis, precursor 7 in the Golgi apparatus. beta-N-acetylglucosaminylglycopeptide beta-1,4-galactosyltransferase, Golgi, encoded by B4galt5 or B4galt1 or B4galt3 or B4galt2 or B4galt4.
- udp-n-acetyl-d-glucosamine + keratan sulfate ii biosynthesis, precursor 7 => H+ + udp c9h11n2o12p2 + keratan sulfate ii biosynthesis, precursor 8 in the Golgi apparatus. N-acetyllactosaminide beta-1,3-N-acetylglucosaminyltransferase, Golgi apparatus, encoded by B3gnt2 or B3gnt4 or B4gat1 or B3gnt7 or B3gntl1 or B3gnt3 or B3gnt8 or B3gnt9.
- keratan sulfate ii biosynthesis, precursor 8 + 3'-phosphoadenosine 5'-phosphosulfate; (2r,3s,4r,5r)-5-(6-amino-9h-purin-9-yl)-4-hydroxy-2-({[(sulfonatooxy)phosphinato]oxy}methyl)oxolan-3-yl phosphate => H+ + keratan sulfate ii biosynthesis, precursor 9 + adenosine 3',5'-bismonophosphate in the Golgi apparatus. galactose/N-acetylglucosamine 6-O-sulfotransferase, Golgi apparatus, encoded by Chst2 or Chst4 or Chst6.
- udpgalactose + keratan sulfate ii biosynthesis, precursor 9 => H+ + udp c9h11n2o12p2 + keratan sulfate ii biosynthesis, precursor 10 in the Golgi apparatus. beta-N-acetylglucosaminylglycopeptide beta-1,4-galactosyltransferase, Golgi, encoded by B4galt5 or B4galt1 or B4galt3 or B4galt2 or B4galt4.
- keratan sulfate ii biosynthesis, precursor 10 + 3'-phosphoadenosine 5'-phosphosulfate; (2r,3s,4r,5r)-5-(6-amino-9h-purin-9-yl)-4-hydroxy-2-({[(sulfonatooxy)phosphinato]oxy}methyl)oxolan-3-yl phosphate => H+ + adenosine 3',5'-bismonophosphate + keratan sulfate ii (core 2-linked) in the Golgi apparatus. galactose/N-acetylglucosamine 6-O-sulfotransferase, Golgi apparatus, encoded by Chst1 or Chst3.